Propanoate metabolism in Staphylococcus aureus (strain N315)
Subsystem of Path2Models BMID000000140807, a genome-scale metabolic model of Staphylococcus aureus (strain N315). It holds 12 reactions and 18 genes.
The model assigns no subsystems; reactions are grouped by the KEGG pathway of their KEGG reaction, so a group may be only a fragment of its pathway. Arrows are two-way because the pipeline did not curate directions.

1. Acetyl-CoA:acetyl-CoA C-acetyltransferase (MNXR341_i), EC 2.3.1.16, 2.3.1.9
   CoA + acetoacetyl-CoA(4-) <=> 2 acetyl-CoA(4-)  (intracellular)
   Genes: SA0342 or SA0534
   KEGG R00238

2. Acetyl-CoA:carbon-dioxide ligase (ADP-forming) (MNXR358_i), EC 6.4.1.2
   H(+) + malonyl-CoA(5-) + ADP + phosphate <=> acetyl-CoA(4-) + ATP + bicarbonate  (intracellular)
   Genes: SA1357 or SA1358 or SA1434 or SA1435 or SA1522 or SA1523
   KEGG R00742

3. beta-alanine:2-oxoglutarate aminotransferase (MNXR32735_i), EC 2.6.1.19, 2.6.1.55
   3-oxopropanoate + L-glutamate <=> beta-alanine zwitterion + 2-oxoglutarate  (intracellular)
   Genes: SA2397
   KEGG R00908

4. L-Alanine:3-oxopropanoate aminotransferase (MNXR738_i), EC 2.6.1.18
   3-oxopropanoate + L-alanine zwitterion <=> beta-alanine zwitterion + pyruvate  (intracellular)
   Genes: SA2397
   KEGG R00907

5. ATP:propanoate adenylyltransferase (MNXR5887_i), EC 2.8.3.1, 6.2.1.1, 6.2.1.17
   H(+) + ATP + propionate <=> diphosphate(3-) + propanoyl-AMP(1-)  (intracellular)
   Genes: SA1554 or SA2402
   KEGG R01354

6. Propionyladenylate:CoA propionyltransferase (MNXR5630_i), EC 6.2.1.1, 6.2.1.17
   H(+) + AMP + propionyl-CoA(4-) <=> CoA + propanoyl-AMP(1-)  (intracellular)
   Genes: SA1554 or SA2402
   KEGG R00926

7. ATP:propanoate phosphotransferase (MNXR4375_i), EC 2.7.2.1, 2.7.2.15
   ATP + propionate <=> propanoyl phosphate + ADP  (intracellular)
   Genes: SA1533
   KEGG R01353

8. propanoyl-CoA:phosphate propanoyltransferase (MNXR4501_i), EC 2.3.1.8, 2.3.1.n10
   CoA + propanoyl phosphate <=> propionyl-CoA(4-) + phosphate  (intracellular)
   Genes: SA0545
   KEGG R00921

9. propanoyl-CoA:formate C-propanoyltransferase (MNXR3938_i), EC 2.3.1.54
   formate + propionyl-CoA(4-) <=> CoA + 2-oxobutanoate  (intracellular)
   Genes: SA0218
   KEGG R06987

10. 2-Hydroxybutyrate:NAD+ oxidoreductase (MNXR96_i), EC 1.1.1.27
   H(+) + NADH(2-) + 2-oxobutanoate <=> 2-hydroxybutyrate + NAD(+)  (intracellular)
   Genes: SA0232 or SA2395
   KEGG R01000

11. Succinate:CoA ligase (ADP-forming) (MNXR4958_i), EC 6.2.1.4, 6.2.1.5
   ADP + phosphate + succinyl-CoA(5-) <=> CoA + succinate(2-) + ATP  (intracellular)
   Genes: SA1088 or SA1089
   KEGG R00405

12. Succinate:CoA ligase (GDP-forming) (MNXR55927_i), EC 6.2.1.4
   H(+) + CoA + succinate(2-) + GTP <=> GDP(2-) + phosphate + succinyl-CoA(5-)  (intracellular)
   Genes: SA1088 or SA1089
   KEGG R00432

Genes: SA1088, SA1089, SA0342, SA0534, SA2397, SA1357, SA1358, SA1434, SA1435, SA1522, SA1523, SA0545, SA0218, SA1554, SA2402, SA1533, SA0232, SA2395